# Cardiolipin Biosynthesis CL(a-15:0/i-15:0/16:0/21:0) (PW535166)

Organism: Mus musculus
Category: Metabolic
Propagated by homology from PW411061

## Description
Cardiolipin (CL) is an important component of the inner mitochondrial membrane where it constitutes about 20% of the total lipid composition. It is essential for the optimal function of numerous enzymes that are involved in mitochondrial energy metabolism (Wikipedia). Cardiolipin biosynthesis occurs mainly in the mitochondria, but there also exists an alternative synthesis route for CDP-diacylglycerol that takes place in the endoplasmic reticulum. This second route may supplement this pathway. All membrane-localized enzymes are coloured dark green in the image. First, dihydroxyacetone phosphate (or glycerone phosphate) from glycolysis is used by the cytosolic enzyme glycerol-3-phosphate dehydrogenase [NAD(+)] to synthesize sn-glycerol 3-phosphate. Second, the mitochondrial outer membrane enzyme glycerol-3-phosphate acyltransferase esterifies an acyl-group to the sn-1 position of sn-glycerol 3-phosphate to form 1-acyl-sn-glycerol 3-phosphate (lysophosphatidic acid or LPA). Third, the enzyme 1-acyl-sn-glycerol-3-phosphate acyltransferase converts LPA into phosphatidic acid (PA or 1,2-diacyl-sn-glycerol 3-phosphate) by esterifying an acyl-group to the sn-2 position of the glycerol backbone. PA is then transferred to the inner mitochondrial membrane to continue cardiolipin synthesis. Fourth, magnesium-dependent phosphatidate cytidylyltransferase catalyzes the conversion of PA into CDP-diacylglycerol. Fifth, CDP-diacylglycerol--glycerol-3-phosphate 3-phosphatidyltransferase synthesizes phosphatidylglycerophosphate (PGP). Sixth, phosphatidylglycerophosphatase and protein-tyrosine phosphatase dephosphorylates PGP to form phosphatidylglycerol (PG). Last, cardiolipin synthase catalyzes the synthesis of cardiolipin by transferring a phosphatidyl group from a second CDP-diacylglycerol to PG. It requires a divalent metal cation cofactor.

## Proteins
Glycerol-3-phosphate dehydrogenase [NAD(+)], cytoplasmic (Gpd1, P13707); Glycerol-3-phosphate dehydrogenase [NAD(+)], cytoplasmic (Gpd1, Q5DTS5); 1-Acyl-sn-glycerol-3-phosphate acyltransferase epsilon (Agpat5, Q9D1E8); 1-acyl-sn-glycerol-3-phosphate acyltransferase epsilon (Agpat5, Q8CGN6); Phosphatidate cytidylyltransferase 2 (Cds2, Q99L43); Phosphatidate cytidylyltransferase 2 (Cds2, Q6NSU1); CDP-diacylglycerol--glycerol-3-phosphate 3-phosphatidyltransferase, mitochondrial (Pgs1, Q8BHF7); CDP-diacylglycerol--glycerol-3-phosphate 3-phosphatidyltransferase, mitochondrial (Pgs1, Q8R4R7); Phosphatidylglycerophosphatase and protein-tyrosine phosphatase 1 (Ptpmt1, Q66GT5); Phosphatidylglycerophosphatase and protein-tyrosine phosphatase 1 (Ptpmt1, Q9D622); Glycerol-3-phosphate acyltransferase; Cardiolipin synthase

## Genes in the diagram
Gpam, Crls1

## Metabolites
Anteisopentadecanoyl-CoA; CDP-DG(a-15:0/i-15:0); Coenzyme A; Cytidine monophosphate; Cytidine triphosphate; Dihydroxyacetone phosphate; Glycerol 3-phosphate; Hydrogen Ion; Isopentadecanoyl-CoA; NAD; NADH; PG(16:0/16:0); Phosphate; Pyrophosphate; Water

## Reactions among these elements
1. Dihydroxyacetone phosphate + NADH => Glycerol 3-phosphate + NAD; catalysed by Glycerol-3-phosphate dehydrogenase [NAD(+)], cytoplasmic (Gpd1)